Aromatic Compounds Degradation, B Ketoadipate pathway in an organism or community that the file does not name
Subsystem of CP061848 (sDiegoMart/coralme), a genome-scale metabolic model of an organism or community that the file does not name. It holds 12 reactions and 17 genes.
The model file names no subsystems; reactions are grouped by the subsystem or pathway that their identifiers have in BiGG, VMH, KEGG or MetaCyc, so a group may be only a fragment of its pathway.

reaction | equation | compartment | EC | gene rule | PMID
4HBHYOX: 4 hydroxybenzoate NADPHoxygen oxidoreductase  3 hydroxylating | O2 + H+ + NADPH + 4-Hydroxybenzoate -> H2O + NADP+ + 3,4-Dihydroxybenzoate | cytosol | 1.14.13.2, 1.14.13.33 | G_PA14_03050 | -
PCADYOX: Protocatechuate 3 4 dioxygenase | O2 + 3,4-Dihydroxybenzoate -> 2 H+ + Cis,cis-Butadiene-1,2,4-tricarboxylate | cytosol | 1.13.11.3 | G_PA14_01900 and G_PA14_01910 | -
MUCCY_kt: 3 carboxy cis cis muconate cycloisomerase | H+ + Cis,cis-Butadiene-1,2,4-tricarboxylate -> 4-Carboxymuconolactone | cytosol | 5.5.1.2 | G_PA14_02830 | -
4CMLCL_kt: 4-CARBOXYMUCONOLACTONE-DECARBOXYLASE-RXN | H+ + 4-Carboxymuconolactone -> CO2 + 5-Oxo-4,5-dihydrofuran-2-acetate | cytosol | 4.1.1.44 | G_PA14_02850 or G_PA14_58220 | -
MUCLI: Mucolactone isomerase | Mucolactone <-> 5-Oxo-4,5-dihydrofuran-2-acetate | cytosol | 5.3.3.4 | G_PA14_32230 | -
OXOAEL: 3-oxoadipate enol-lactone hydrolase | H2O + 5-Oxo-4,5-dihydrofuran-2-acetate -> H+ + 3-Oxoadipate | cytosol | 3.1.1.24 | G_PA14_02840 | -
3OADPCOAT: 3-oxoadipate CoA-transferase | Succinyl-CoA + 3-Oxoadipate -> 3-Oxoadipyl-CoA + Succinate | cytosol | 2.8.3.6, 2.8.3.5 | G_PA14_38660 and G_PA14_38640 | -
BZ12DOX: Benzoate 1,2-dioxygenase | O2 + H+ + NADH + Benzoate -> NAD+ + Cis-1,2-Dihydroxycyclohexa-3,5-diene-1-carboxylate | cytosol | 1.14.12.10, 1.14.12.-, 1.18.1.- | G_PA14_32080 and G_PA14_32100 and G_PA14_32110 | -
BZDIOLDH: 1,2-dihydrodihydroxybenzoate dehydrogenase | NAD+ + Cis-1,2-Dihydroxycyclohexa-3,5-diene-1-carboxylate -> NADH + CO2 + Catechol | cytosol | 1.3.1.25, 1.3.1.- | G_PA14_32130 | -
CATDOX: Catechol 1,2-dioxygenase; | O2 + Catechol -> 2 H+ + Cis,cis-Muconate | cytosol | 1.13.11.1 | G_PA14_32240 | -
MUCCYCI: Muconate cycloisomerase | H+ + Cis,cis-Muconate <-> Mucolactone | cytosol | 5.5.1.1 | G_PA14_32220 | -
DHSKDH: Dehydroshikimate dehydratase | 3-Dehydroshikimate -> H2O + 3,4-Dihydroxybenzoate | cytosol | 4.2.1.118, 1.13.11.27 | G_PA14_03000 | -